filtered-Reactions.tbl (DriesClose/Validation-PaRMMoSaHN): glycogen degradation II
Organism: an organism or community that the file does not name
10 reactions and 4 genes.

1. ATP:beta-D-glucose 6-phosphotransferase, EC 2.7.1.1, 2.7.1.2
   beta-D-Glucose + ATP → H+ + ADP + beta-D-Glucose 6-phosphate  (cytosol)
   Genes: MAHDIM_11645
   KEGG R01600; MetaNetX MNXR107081

2. 1,4-alpha-D-Glucan:orthophosphate alpha-D-glucosyltransferase, EC 2.4.1.1
   Phosphate + Starch → Glucose-1-phosphate + Amylose  (cytosol)
   Genes: MAHDIM_04265

3. glycogen phosphorylase, EC 2.4.1.1
   Phosphate + branching glycogen ⇌ Glucose-1-phosphate + glycogen(n-1)branch  (cytosol)
   Genes: MAHDIM_04265

4. Amylomaltase (maltotriose), EC 2.4.1.25, 2.4.1.3
   Maltose + Amylotriose ⇌ D-Glucose + Maltotetraose  (cytosol)
   Genes: MAHDIM_08105 or MAHDIM_09455
   MetaNetX MNXR95800

5. ATP:D-glucose 6-phosphotransferase, EC 2.7.1.1, 2.7.1.2
   D-Glucose + ATP → H+ + ADP + D-glucose-6-phosphate  (cytosol)
   Genes: MAHDIM_11645
   KEGG R00299; MetaNetX MNXR100612

6. Amylomaltase (maltotetraose), EC 2.4.1.25, 2.4.1.3
   Maltose + Maltotetraose ⇌ D-Glucose + Maltopentaose  (cytosol)
   Genes: MAHDIM_08105 or MAHDIM_09455
   MetaNetX MNXR95801

7. Amylomaltase (maltopentaose), EC 2.4.1.25, 2.4.1.3
   Maltose + Maltopentaose ⇌ D-Glucose + Maltohexaose  (cytosol)
   Genes: MAHDIM_08105 or MAHDIM_09455
   MetaNetX MNXR95802

8. Amylomaltase (maltohexaose), EC 2.4.1.25, 2.4.1.3
   Maltose + Maltohexaose ⇌ D-Glucose + Maltoheptaose  (cytosol)
   Genes: MAHDIM_08105 or MAHDIM_09455
   MetaNetX MNXR95803

9. ATP:alpha-D-glucose 6-phosphotransferase, EC 2.7.1.1, 2.7.1.2
   ATP + ALPHA-D-GLUCOSE → H+ + ADP + 6-O-phosphonato-alpha-D-glucopyranose  (cytosol)
   Genes: MAHDIM_11645

10. R06185, EC 2.4.1.1
   Phosphate + Dextrin → Glucose-1-phosphate + Amylose  (cytosol)
   Genes: MAHDIM_04265

Genes: MAHDIM_11645, MAHDIM_04265, MAHDIM_08105, MAHDIM_09455